One subsystem of 46503.2312 (emmamglass/PATHGENN), a genome-scale metabolic model of Parabacteroides merdae: 4 reactions and 5 genes.
The model file names no subsystems; reactions are grouped by the subsystem or pathway that their identifiers have in BiGG, VMH, KEGG or MetaCyc, so a group may be only a fragment of its pathway.
Gene identifiers with a prefix, such as pdi:BDI_3702, appear to be sequence matches in KEGG and can belong to other species.

reaction | equation | compartment | EC | gene rule | PMID
Glutamate Racemase | L-Glutamate <=> D-Glutamate | cytosol | 5.1.1.3 | pdi:BDI_3702 | -
UDP-N-acetylmuramoyl-L-alanine:D-glutamate ligase(ADP-forming) | UDP-N-acetylmuramoyl-L-alanine + ATP + D-Glutamate => UDP-N-acetylmuramoyl-L-alanyl-D-glutamate + ADP + Phosphate + H+ | cytosol | 6.3.2.9 | pdi:BDI_2489 | -
UDP-N-acetylmuramate:L-alanine ligase (ADP-forming) | UDP-MurNAc + ATP + L-Alanine => UDP-N-acetylmuramoyl-L-alanine + ADP + Phosphate + H+ | cytosol | 6.3.2.8 | pdi:BDI_2486 or asg:FB03_00925 | -
D-Glutamine amidohydrolase | D-Glutamine + H2O => NH3 + D-Glutamate | cytosol | 3.5.1.2, 3.5.1.35, 3.5.1.38 | bfs:BF9343_0383 | -

Subsystem: D-Glutamine and D-glutamate metabolism